Cardiolipin Biosynthesis CL(20:4(5Z,8Z,11Z,14Z)/18:4(6Z,9Z,12Z,15Z)/20:2(11Z,14Z)/20:2(11Z,14Z)) (SMP0326711)

Organism: Mus musculus
Category: Metabolite Pathway / Metabolic

Description:
Cardiolipin (CL) is an important component of the inner mitochondrial membrane where it constitutes about 20% of the total lipid composition. It is essential for the optimal function of numerous enzymes that are involved in mitochondrial energy metabolism (Wikipedia). Cardiolipin biosynthesis occurs mainly in the mitochondria, but there also exists an alternative synthesis route for CDP-diacylglycerol that takes place in the endoplasmic reticulum. This second route may supplement this pathway. All membrane-localized enzymes are coloured dark green in the image. First, dihydroxyacetone phosphate (or glycerone phosphate) from glycolysis is used by the cytosolic enzyme glycerol-3-phosphate dehydrogenase [NAD(+)] to synthesize sn-glycerol 3-phosphate. Second, the mitochondrial outer membrane enzyme glycerol-3-phosphate acyltransferase esterifies an acyl-group to the sn-1 position of sn-glycerol 3-phosphate to form 1-acyl-sn-glycerol 3-phosphate (lysophosphatidic acid or LPA). Third, the enzyme 1-acyl-sn-glycerol-3-phosphate acyltransferase converts LPA into phosphatidic acid (PA or 1,2-diacyl-sn-glycerol 3-phosphate) by esterifying an acyl-group to the sn-2 position of the glycerol backbone. PA is then transferred to the inner mitochondrial membrane to continue cardiolipin synthesis. Fourth, magnesium-dependent phosphatidate cytidylyltransferase catalyzes the conversion of PA into CDP-diacylglycerol. Fifth, CDP-diacylglycerol--glycerol-3-phosphate 3-phosphatidyltransferase synthesizes phosphatidylglycerophosphate (PGP). Sixth, phosphatidylglycerophosphatase and protein-tyrosine phosphatase dephosphorylates PGP to form phosphatidylglycerol (PG). Last, cardiolipin synthase catalyzes the synthesis of cardiolipin by transferring a phosphatidyl group from a second CDP-diacylglycerol to PG. It requires a divalent metal cation cofactor.

References:
PMID 3027100, PMID 3755721, PMID 3015943, PMID 1721057, PMID 16682971, PMID 16141072